AGORA2 Acinetobacter baumannii BZICU 2: Glycolysis/gluconeogenesis
Organism: Acinetobacter baumannii BZICU 2
25 reactions and 35 genes.

- Ethanol + NAD+ <-> Acetaldehyde + H+ + NADH in the cytosol. alcohol dehydrogenase (ethanol) (EC 1.1.1.1, 1.1.1.71), encoded by B312_RS0109555 or B312_RS0101585 or B312_RS0101325 or B312_RS0115125 or B312_RS0108885. Rhea 25293; KEGG R00754; MetaNetX MNXR95725.
- Acetaldehyde + H2O + NAD+ -> Acetate + 2 H+ + NADH in the cytosol. Aldehyde Dehydrogenase (Acetaldehyde, NAD) (EC 1.2.1.3, 1.2.1.5), encoded by B312_RS0106210 or B312_RS0103270 or B312_RS0101600 or B312_RS0117225 or B312_RS0113110 or B312_RS0106870 or B312_RS0112080. Rhea 25297; KEGG R00710; MetaNetX MNXR95749.
- Acetate + ATP + CoA -> Acetyl-CoA + AMP + Diphosphate in the cytosol. Acetyl Coenzyme A Synthetase (EC 6.2.1.1), encoded by B312_RS0115830. Rhea 23179; KEGG R00235; MetaNetX MNXR95413.
- S-Acetyldihydrolipoamide + CoA <-> Acetyl-CoA + dihydrolipoamide in the cytosol. pyruvate dehydrogenase (dihydrolipoamide) reversible (EC 2.3.1.12), encoded by B312_RS0115740 or B312_RS0110195. MetaNetX MNXR55828.
- dihydrolipoamide + NAD+ -> H+ + lipoamide + NADH in the cytosol. pyruvate dehydrogenase (dihydrolipoamide dehydrogenase) (EC 1.8.1.4), encoded by B312_RS0114310 or B312_RS0108795 or B312_RS0110190. MetaNetX MNXR55548.
- Acetaldehyde + Thiamine diphosphate <-> Hydroxy ethyl Thiamin diphosphate in the cytosol. Thiamin diphosphate carboxylase, encoded by B312_RS0103260. MetaNetX MNXR73687.
- D-Glyceraldehyde + H2O + NAD+ -> D-glycerate + 2 H+ + NADH in the cytosol. aldehyde dehydrogenase D glyceraldehyde NAD, encoded by B312_RS0112080 or B312_RS0106870 or B312_RS0117225 or B312_RS0113110 or B312_RS0101600 or B312_RS0103270 or B312_RS0106210.
- D-Glycerate 2-phosphate <-> H2O + Phosphoenolpyruvate in the cytosol. Enolase (EC 4.2.1.11), encoded by 1210907.3.1601_3.peg. Rhea 10167; KEGG R00658; MetaNetX MNXR97932.
- ADP + H+ + Phosphoenolpyruvate -> ATP + Pyruvate in the cytosol. Pyruvate Kinase (EC 2.7.1.40), no gene assigned. Rhea 18160; KEGG R00200; MetaNetX MNXR103371.
- L-lactate + NAD+ <-> H+ + NADH + Pyruvate in the cytosol. L-Lactate Dehydrogenase (EC 1.1.1.27), encoded by B312_RS0118140. Rhea 23447; KEGG R00703; MetaNetX MNXR101040.
- ATP + H2O + Pyruvate -> AMP + 2 H+ + Phosphoenolpyruvate + phosphate in the cytosol. phosphoenolpyruvate synthase (EC 2.7.9.2), encoded by B312_RS0101920. MetaNetX MNXR4414.
- ATP + D-Fructose 1-phosphate -> ADP + D-Fructose 1,6-bisphosphate + H+ in the cytosol. fructose-1-phosphate kinase (EC 2.7.1.56), encoded by unknown gene and B312_RS0100895. MetaNetX MNXR2301.
- D-Fructose 1,6-bisphosphate <-> Dihydroxyacetone phosphate + Glyceraldehyde 3-phosphate in the cytosol. Fructose-Bisphosphate Aldolase (EC 4.1.2.13), encoded by 1210907.3.2123_5.peg. Rhea 14732; KEGG R01068; MetaNetX MNXR99459.
- Dihydroxyacetone phosphate <-> Glyceraldehyde 3-phosphate in the cytosol. Triose-Phosphate Isomerase (EC 5.3.1.1), encoded by 1210907.3.849_45.peg. KEGG R01015; MetaNetX MNXR104918.
- Glyceraldehyde 3-phosphate + NAD+ + phosphate <-> 3-Phospho-D-glyceroyl phosphate + H+ + NADH in the cytosol. Glyceraldehyde-3-Phosphate Dehydrogenase (EC 1.2.1.12, 1.2.1.59), encoded by 1210907.3.1169_11.peg or 1210907.3.3293_13.peg. Rhea 10303; KEGG R01061; MetaNetX MNXR100040.
- Glyceraldehyde 3-phosphate + NADP+ + phosphate <-> 3-Phospho-D-glyceroyl phosphate + H+ + NADPH in the cytosol. D-Glyceraldehyde-3-phosphate:NADP+ oxidoreductase(phosphorylating) (EC 1.2.1.13, 1.2.1.59), encoded by 1210907.3.3293_13.peg or 1210907.3.702_15.peg. MetaNetX MNXR50925.
- 3-Phospho-D-glycerate + ATP <-> 3-Phospho-D-glyceroyl phosphate + ADP in the cytosol. Phosphoglycerate Kinase (EC 2.7.2.3), encoded by 1210907.3.2125_30.peg. Rhea 14804; KEGG R01512; MetaNetX MNXR102538.
- D-Fructose 1,6-bisphosphate + H2O -> D-Fructose 6-phosphate + phosphate in the cytosol. Fructose-Bisphosphatase (EC 3.1.3.11), encoded by 1210907.3.764_8.peg. MetaNetX MNXR99465.
- beta-D-glucose 6-phosphate <-> D-Fructose 6-phosphate in the cytosol. beta-D-Glucose 6-phosphate ketol-isomerase (EC 5.3.1.9), encoded by B312_RS0118115. MetaNetX MNXR82946.
- D-Glucose 6-phosphate <-> D-Fructose 6-phosphate in the cytosol. Glucose-6-Phosphate Isomerase (EC 5.3.1.9), encoded by 1210907.3.3508_27.peg. MetaNetX MNXR102535.
- GTP + Oxaloacetate -> CO2 + GDP + Phosphoenolpyruvate in the cytosol. Phosphoenolpyruvate Carboxykinase (GTP) (EC 4.1.1.32), encoded by 1210907.3.2467_21.peg. MetaNetX MNXR69652.
- ATP + D-Tagatose 6-phosphate -> ADP + H+ + D-Tagatose 1,6-biphosphate in the cytosol. Phosphofructokinase (EC 2.7.1.11), encoded by B312_RS0100895 and unknown gene. MetaNetX MNXR4173.
- D-Glycerate 2-phosphate <-> 3-Phospho-D-glycerate in the cytosol. Phosphoglycerate Mutase (EC 5.4.2.1, 5.4.2.11, 5.4.2.12), encoded by B312_RS0113925. Rhea 15904; KEGG R01518; MetaNetX MNXR102547.
- D-Glucose 1-phosphate <-> D-Glucose 6-phosphate in the cytosol. Phosphoglucomutase (EC 5.4.2.2, 5.4.2.5, 5.4.2.8), encoded by B312_RS0106325. KEGG R08639; MetaNetX MNXR102548.
- D-Glucose 6-phosphate <-> beta-D-glucose 6-phosphate in the cytosol. alpha-D-Glucose 6-phosphate ketol-isomerase (EC 5.3.1.9), encoded by B312_RS0118115. MetaNetX MNXR69084.